heterolactic fermentation in an organism or community that the file does not name
Subsystem of GCA_001077535.2 (dienerlab/2026_strain_course), a genome-scale metabolic model of an organism or community that the file does not name. It holds 82 reactions and 16 genes.

1. ATP:D-glucose 6-phosphotransferase, EC 2.7.1.1, 2.7.1.2
   D-Glucose + ATP => H+ + ADP + D-glucose-6-phosphate  (cytosol)

2. D-glucose-6-phosphate aldose-ketose-isomerase, EC 5.3.1.9
   D-glucose-6-phosphate <=> D-fructose-6-phosphate  (cytosol)
   Genes: CP011968_1_3214

3. beta-D-Glucose 6-phosphate ketol-isomerase, EC 5.3.1.9
   beta-D-Glucose 6-phosphate <=> D-fructose-6-phosphate  (cytosol)
   Genes: CP011968_1_3214

4. alpha-D-Glucose 6-phosphate ketol-isomerase, EC 5.3.1.9
   D-glucose-6-phosphate <=> beta-D-Glucose 6-phosphate  (cytosol)
   Genes: CP011968_1_3214

5. 2-phospho-D-glycerate hydro-lyase (phosphoenolpyruvate-forming), EC 4.2.1.11
   2-Phospho-D-glycerate <=> H2O + Phosphoenolpyruvate  (cytosol)
   Genes: CP011968_1_3095

6. ATP:pyruvate 2-O-phosphotransferase, EC 2.7.1.40
   H+ + ADP + Phosphoenolpyruvate => Pyruvate + ATP  (cytosol)
   Genes: CP011968_1_3312

7. (S)-Lactate:NAD+ oxidoreductase, EC 1.1.1.27
   NAD + L-Lactate <=> H+ + Pyruvate + NADH  (cytosol)
   Genes: CP011968_1_2109 or CP011968_1_3376

8. (R)-Lactate:NAD+ oxidoreductase, EC 1.1.1.28
   NAD + D-Lactate <=> H+ + Pyruvate + NADH  (cytosol)
   Genes: CP011968_1_474

9. GTP:pyruvate 2-O-phosphotransferase, EC 2.7.1.40
   H+ + Phosphoenolpyruvate + GDP => Pyruvate + GTP  (cytosol)
   Genes: CP011968_1_3312

10. CTP:pyruvate 2-O-phosphotransferase, EC 2.7.1.40
   H+ + Phosphoenolpyruvate + CDP => Pyruvate + CTP  (cytosol)
   Genes: CP011968_1_3312

11. UTP:pyruvate 2-O-phosphotransferase, EC 2.7.1.40
   H+ + UDP + Phosphoenolpyruvate => Pyruvate + UTP  (cytosol)
   Genes: CP011968_1_3312

12. ITP:pyruvate 2-O-phosphotransferase, EC 2.7.1.40
   H+ + Phosphoenolpyruvate + IDP => Pyruvate + ITP  (cytosol)
   Genes: CP011968_1_3312

13. ITP:D-glucose 6-phosphotransferase, EC 2.7.1.1, 2.7.1.2
   D-Glucose + ITP => H+ + D-glucose-6-phosphate + IDP  (cytosol)

14. ITP:D-fructose 6-phosphotransferase, EC 2.7.1.1, 2.7.1.2
   D-Fructose + ITP => H+ + IDP + D-fructose-6-phosphate  (cytosol)

15. ITP:D-mannose 6-phosphotransferase, EC 2.7.1.1, 2.7.1.2
   ITP + D-Mannose => H+ + IDP + D-mannose-6-phosphate  (cytosol)

16. ITP:D-glucosamine 6-phosphotransferase, EC 2.7.1.1, 2.7.1.2
   ITP + GLUM => H+ + IDP + D-Glucosamine phosphate  (cytosol)

17. ITP:D-hexose 6-phosphotransferase, EC 2.7.1.1, 2.7.1.2
   ITP + D-Hexose => IDP + D-Hexose 6-phosphate  (cytosol)

18. ITP:D-hexose 6-phosphotransferase, EC 2.7.1.1, 2.7.1.2
   ITP + Sorbitol => H+ + IDP + Sorbitol 6-phosphate  (cytosol)

19. ITP:D-glucose 6-phosphotransferase, EC 2.7.1.1, 2.7.1.2
   ITP + ALPHA-D-GLUCOSE => H+ + IDP + 6-O-phosphonato-alpha-D-glucopyranose  (cytosol)

20. alpha-D-Glucose 6-phosphate ketol-isomerase, EC 5.3.1.9
   6-O-phosphonato-alpha-D-glucopyranose <=> 6-O-phosphonato-beta-D-fructofuranose  (cytosol)
   Genes: CP011968_1_3214

21. ITP:D-glucose 6-phosphotransferase, EC 2.7.1.1, 2.7.1.2
   beta-D-Glucose + ITP => H+ + IDP + beta-D-Glucose 6-phosphate  (cytosol)

22. ITP:D-fructose 6-phosphotransferase, EC 2.7.1.1, 2.7.1.2
   D-Fructose + ITP => H+ + IDP + 6-O-phosphonato-beta-D-fructofuranose  (cytosol)

23. ITP:D-mannose 6-phosphotransferase, EC 2.7.1.1, 2.7.1.2
   ITP + ALPHA-D-MANNOSE => H+ + IDP + D-mannose-6-phosphate  (cytosol)

24. ITP:D-mannose 6-phosphotransferase, EC 2.7.1.1, 2.7.1.2
   ITP + beta-D-Mannose => H+ + IDP + D-mannose-6-phosphate  (cytosol)

25. ITP:D-glucosamine 6-phosphotransferase, EC 2.7.1.1, 2.7.1.2
   ITP + beta-D-Glucosamine => H+ + IDP + D-Glucosamine phosphate  (cytosol)

26. dATP:pyruvate 2-O-phosphotransferase, EC 2.7.1.40
   H+ + Phosphoenolpyruvate + dADP => Pyruvate + dATP  (cytosol)
   Genes: CP011968_1_3312

27. dATP:D-glucose 6-phosphotransferase, EC 2.7.1.1, 2.7.1.2
   D-Glucose + dATP => H+ + D-glucose-6-phosphate + dADP  (cytosol)

28. dATP:D-fructose 6-phosphotransferase, EC 2.7.1.1, 2.7.1.2
   D-Fructose + dATP => H+ + D-fructose-6-phosphate + dADP  (cytosol)

29. dATP:D-mannose 6-phosphotransferase, EC 2.7.1.1, 2.7.1.2
   dATP + D-Mannose => H+ + D-mannose-6-phosphate + dADP  (cytosol)

30. dATP:D-glucosamine 6-phosphotransferase, EC 2.7.1.1, 2.7.1.2
   dATP + GLUM => H+ + D-Glucosamine phosphate + dADP  (cytosol)

31. dATP:D-hexose 6-phosphotransferase, EC 2.7.1.1, 2.7.1.2
   dATP + D-Hexose => dADP + D-Hexose 6-phosphate  (cytosol)

32. dATP:D-hexose 6-phosphotransferase, EC 2.7.1.1, 2.7.1.2
   Sorbitol + dATP => H+ + dADP + Sorbitol 6-phosphate  (cytosol)

33. dATP:D-glucose 6-phosphotransferase, EC 2.7.1.1, 2.7.1.2
   dATP + ALPHA-D-GLUCOSE => H+ + dADP + 6-O-phosphonato-alpha-D-glucopyranose  (cytosol)

34. dATP:D-glucose 6-phosphotransferase, EC 2.7.1.1, 2.7.1.2
   beta-D-Glucose + dATP => H+ + dADP + beta-D-Glucose 6-phosphate  (cytosol)

35. dATP:D-fructose 6-phosphotransferase, EC 2.7.1.1, 2.7.1.2
   D-Fructose + dATP => H+ + dADP + 6-O-phosphonato-beta-D-fructofuranose  (cytosol)

36. dATP:D-mannose 6-phosphotransferase, EC 2.7.1.1, 2.7.1.2
   dATP + ALPHA-D-MANNOSE => H+ + D-mannose-6-phosphate + dADP  (cytosol)

37. dATP:D-mannose 6-phosphotransferase, EC 2.7.1.1, 2.7.1.2
   dATP + beta-D-Mannose => H+ + D-mannose-6-phosphate + dADP  (cytosol)

38. dATP:D-glucosamine 6-phosphotransferase, EC 2.7.1.1, 2.7.1.2
   dATP + beta-D-Glucosamine => H+ + D-Glucosamine phosphate + dADP  (cytosol)

39. dGTP:pyruvate 2-O-phosphotransferase, EC 2.7.1.40
   H+ + Phosphoenolpyruvate + dGDP => Pyruvate + dGTP  (cytosol)
   Genes: CP011968_1_3312

40. NTP:pyruvate O2-phosphotransferase, EC 2.7.1.40
   H+ + Phosphoenolpyruvate + NDP => Pyruvate + NTP  (cytosol)
   Genes: CP011968_1_3312

41. Ethanol:NAD+ oxidoreductase, EC 1.1.1.1
   NAD + Ethanol <=> H+ + NADH + Acetaldehyde  (cytosol)
   Genes: CP011968_1_1844 or CP011968_1_2867 or CP011968_1_2907 or CP011968_1_447

42. acetaldehyde:NAD+ oxidoreductase (CoA-acetylating), EC 1.2.1.10
   NAD + CoA + Acetaldehyde <=> H+ + NADH + Acetyl-CoA  (cytosol)
   Genes: CP011968_1_2867 or CP011968_1_447

43. acetyl-CoA:phosphate acetyltransferase, EC 2.3.1.8
   Phosphate + Acetyl-CoA <=> CoA + Acetylphosphate  (cytosol)
   Genes: CP011968_1_121

44. ATP:D-fructose 6-phosphotransferase, EC 2.7.1.1, 2.7.1.2
   ATP + D-Fructose => H+ + ADP + D-fructose-6-phosphate  (cytosol)

45. Glycerol:NAD+ oxidoreductase, EC 1.1.1.1
   NAD + Glycerol <=> H+ + NADH + D-Glyceraldehyde  (cytosol)
   Genes: CP011968_1_1844 or CP011968_1_2867 or CP011968_1_2907 or CP011968_1_447

46. D-Glyceraldehyde-3-phosphate:NAD+ oxidoreductase(phosphorylating), EC 1.2.1.12
   Phosphate + NAD + Glyceraldehyde3-phosphate <=> H+ + NADH + 1,3-Bisphospho-D-glycerate  (cytosol)
   Genes: CP011968_1_1719 or CP011968_1_3099

47. ATP:3-phospho-D-glycerate 1-phosphotransferase, EC 2.7.2.3
   ATP + 3-Phosphoglycerate <=> ADP + 1,3-Bisphospho-D-glycerate  (cytosol)
   Genes: CP011968_1_3098

48. 3-phospho-D-glycerate 1,2-phosphomutase, EC 5.4.2.11
   H+ + 1,3-Bisphospho-D-glycerate => DPG  (cytosol)

49. 2,3-bisphospho-D-glycerate 2-phosphohydrolase, EC 5.4.2.11
   H2O + DPG => Phosphate + 2 H+ + 3-Phosphoglycerate  (cytosol)

50. 2-Phospho-D-glycerate 2,3-phosphomutase, EC 5.4.2.12
   2-Phospho-D-glycerate <=> 3-Phosphoglycerate  (cytosol)
   Genes: CP011968_1_3096

51. butanal:NAD+ oxidoreductase (CoA-acylating), EC 1.2.1.57
   NAD + CoA + Butanal <=> H+ + NADH + Butyryl-CoA  (cytosol)
   Genes: CP011968_1_2867 or CP011968_1_447

52. ATP:D-mannose 6-phosphotransferase, EC 2.7.1.1, 2.7.1.2
   ATP + D-Mannose => H+ + ADP + D-mannose-6-phosphate  (cytosol)

53. D-Ribulose-5-phosphate 3-epimerase, EC 5.1.3.1
   D-Ribulose5-phosphate <=> D-Xylulose5-phosphate  (cytosol)
   Genes: CP011968_1_2533

54. ATP:beta-D-glucose 6-phosphotransferase, EC 2.7.1.1, 2.7.1.2
   beta-D-Glucose + ATP => H+ + ADP + beta-D-Glucose 6-phosphate  (cytosol)

55. ATP:D-glucosamine 6-phosphotransferase, EC 2.7.1.1, 2.7.1.2
   ATP + GLUM => H+ + ADP + D-Glucosamine phosphate  (cytosol)

56. Retinol:NAD+ oxidoreductase, EC 1.1.1.1
   NAD + Retinol <=> H+ + NADH + Retinal  (cytosol)
   Genes: CP011968_1_1844 or CP011968_1_2867 or CP011968_1_2907 or CP011968_1_447

57. (R)-Mevalonate:NAD+ oxidoreductase, EC 1.1.1.1
   NADH + Mevaldate => NAD + Mevalonic acid  (cytosol)
   Genes: CP011968_1_1844 or CP011968_1_2867 or CP011968_1_2907 or CP011968_1_447

58. Propane-1,3-diol:NAD+ 1-oxidoreductase, EC 1.1.1.1
   H+ + NADH + Propanal <=> NAD + Optal  (cytosol)
   Genes: CP011968_1_1844 or CP011968_1_2867 or CP011968_1_2907 or CP011968_1_447

59. Phenylethylalcohol:NAD+ oxidoreductase, EC 1.1.1.1
   NAD + 2-phenylethanol <=> H+ + NADH + alpha-Tolualdehyde  (cytosol)
   Genes: CP011968_1_1844 or CP011968_1_2867 or CP011968_1_2907 or CP011968_1_447

60. ATP:D-hexose 6-phosphotransferase, EC 2.7.1.1, 2.7.1.2
   ATP + D-Hexose => ADP + D-Hexose 6-phosphate  (cytosol)

61. ATP:D-hexose 6-phosphotransferase, EC 2.7.1.1, 2.7.1.2
   ATP + Sorbitol => H+ + ADP + Sorbitol 6-phosphate  (cytosol)

62. 3-Mercaptolactate:NAD+ oxidoreductase, EC 1.1.1.27
   NAD + 3-Mercaptolactate <=> H+ + NADH + Mercaptopyruvate  (cytosol)
   Genes: CP011968_1_2109 or CP011968_1_3376

63. 3-Phospho-D-erythronate hydro-lyase, EC 4.2.1.11
   3-Phospho-D-erythronate <=> H2O + Phosphoenol-4-deoxy-3-tetrulosonate  (cytosol)
   Genes: CP011968_1_3095

64. 4-Hydroxyphenylethanol:NAD+ oxidoreductase, EC 1.1.1.1
   NAD + Tyrosol <=> H+ + NADH + 4-Hydroxyphenylacetaldehyde  (cytosol)
   Genes: CP011968_1_1844 or CP011968_1_2867 or CP011968_1_2907 or CP011968_1_447

65. rxn03282, EC 1.1.1.1
   NAD + 5beta-Cholestane-3alpha,7alpha,26-triol <=> H+ + NADH + 3alpha,7alpha-Dihydroxy-5beta-cholestan-26-al  (cytosol)
   Genes: CP011968_1_1844 or CP011968_1_2867 or CP011968_1_2907 or CP011968_1_447

66. 3,4-Dihydroxyphenylethyleneglycol:NAD+ oxidoreductase, EC 1.1.1.1
   NAD + 3,4-Dihydroxyphenylethyleneglycol <=> H+ + NADH + 3,4-Dihydroxymandelaldehyde  (cytosol)
   Genes: CP011968_1_1844 or CP011968_1_2867 or CP011968_1_2907 or CP011968_1_447

67. 3-Methylbutanol:NAD(P) oxidoreductase, EC 1.1.1.1
   NAD + Isoamyl alcohol <=> H+ + NADH + 3-Methylbutanal  (cytosol)
   Genes: CP011968_1_1844 or CP011968_1_2867 or CP011968_1_2907 or CP011968_1_447

68. 1-hydroxymethylnaphthalene:NAD+ oxidoreductase, EC 1.1.1.1
   NAD + 1-Naphthalenemethanol <=> H+ + NADH + 1-Naphthaldehyde  (cytosol)
   Genes: CP011968_1_1844 or CP011968_1_2867 or CP011968_1_2907 or CP011968_1_447

69. (2-naphthyl)methanol:NAD+ oxidoreductase, EC 1.1.1.1
   NAD + (2-Naphthyl)methanol <=> H+ + NADH + 2-Naphthaldehyde  (cytosol)
   Genes: CP011968_1_1844 or CP011968_1_2867 or CP011968_1_2907 or CP011968_1_447

70. Trichloroethanol:NAD+ oxidoreductase, EC 1.1.1.1
   H+ + NADH + Chloral hydrate => H2O + NAD + Trichloroethanol  (cytosol)
   Genes: CP011968_1_1844 or CP011968_1_2867 or CP011968_1_2907 or CP011968_1_447

71. alcophosphamide:NAD+ oxidoreductase, EC 1.1.1.1
   H+ + NADH + Aldophosphamide <=> NAD + Alcophosphamide  (cytosol)
   Genes: CP011968_1_1844 or CP011968_1_2867 or CP011968_1_2907 or CP011968_1_447

72. 2-phenyl-1,3-propanediol monocarbamate:NAD+ oxidoreductase, EC 1.1.1.1
   NAD + 2-Phenyl-1,3-propanediol monocarbamate <=> H+ + NADH + 3-Carbamoyl-2-phenylpropionaldehyde  (cytosol)
   Genes: CP011968_1_1844 or CP011968_1_2867 or CP011968_1_2907 or CP011968_1_447

73. 4-hydroxy-5-phenyltetrahydro-1,3-oxazin-2-one:NAD+ oxidoreductase, EC 1.1.1.1
   NAD + 4-Hydroxy-5-phenyltetrahydro-1,3-oxazin-2-one <=> H+ + NADH + 5-Phenyl-1,3-oxazinane-2,4-dione  (cytosol)
   Genes: CP011968_1_1844 or CP011968_1_2867 or CP011968_1_2907 or CP011968_1_447

74. trans-3-Chloro-2-propene-1-ol:NAD+ oxidoreductase, EC 1.1.1.1
   NAD + trans-3-Chloro-2-propene-1-ol <=> H+ + NADH + 3-Chloroallyl aldehyde  (cytosol)
   Genes: CP011968_1_1844 or CP011968_1_2867 or CP011968_1_2907 or CP011968_1_447

75. cis-3-Chloro-2-propene-1-ol:NAD+ oxidoreductase, EC 1.1.1.1
   NAD + cis-3-Chloro-2-propene-1-ol <=> H+ + NADH + cis-3-Chloroallyl aldehyde  (cytosol)
   Genes: CP011968_1_1844 or CP011968_1_2867 or CP011968_1_2907 or CP011968_1_447

76. ATP:D-fructose 6-phosphotransferase, EC 2.7.1.1, 2.7.1.2
   ATP + D-Fructose => H+ + ADP + 6-O-phosphonato-beta-D-fructofuranose  (cytosol)

77. ATP:D-mannose 6-phosphotransferase, EC 2.7.1.1, 2.7.1.2
   ATP + ALPHA-D-MANNOSE => H+ + ADP + D-mannose-6-phosphate  (cytosol)

78. ATP:D-mannose 6-phosphotransferase, EC 2.7.1.1, 2.7.1.2
   ATP + beta-D-Mannose => H+ + ADP + D-mannose-6-phosphate  (cytosol)

79. ATP:alpha-D-glucose 6-phosphotransferase, EC 2.7.1.1, 2.7.1.2
   ATP + ALPHA-D-GLUCOSE => H+ + ADP + 6-O-phosphonato-alpha-D-glucopyranose  (cytosol)

80. ATP:D-glucosamine 6-phosphotransferase, EC 2.7.1.1, 2.7.1.2
   ATP + beta-D-Glucosamine => H+ + ADP + D-Glucosamine phosphate  (cytosol)

81. ATP:D-fructose 6-phosphotransferase, EC 2.7.1.1, 2.7.1.2
   ATP + FRUCTOSE => H+ + ADP + 6-O-phosphonato-beta-D-fructofuranose  (cytosol)

82. Ribulose Phosphate 3 Epimerase, EC 5.1.3.1
   L-ribulose-5-phosphate <=> L-Xylulose 5-phosphate  (cytosol)
   Genes: CP011968_1_2533